. (ModelSEED/MicrobiomeNotebooks): Purine metabolism
Organism: Agathobacter rectalis ATCC 33656
55 reactions and 45 genes.
The model file names no subsystems; reactions are grouped by the subsystem or pathway that their identifiers have in BiGG, VMH, KEGG or MetaCyc, so a group may be only a fragment of its pathway.

1. XTP pyrophosphohydrolase (rxn01962_c0), EC 3.6.1.-, 3.6.1.19, 3.6.1.66
   H2O + XTP → PPi + 2 H+ + XMP  (cytosol)
   Genes: PDNKFB_07645

2. Xanthosine-5'-phosphate:L-glutamine amido-ligase (AMP-forming) (rxn00917_c0), EC 6.3.5.2
   H2O + ATP + L-Glutamine + XMP → PPi + AMP + L-Glutamate + 3 H+ + GMP  (cytosol)
   Genes: PDNKFB_08995 or PDNKFB_08995

3. ATP:GMP phosphotransferase (rxn00239_c0), EC 2.7.4.8
   ATP + H+ + GMP ⇌ ADP + GDP  (cytosol)
   Genes: PDNKFB_04145 or PDNKFB_05215 or PDNKFB_13605 or PDNKFB_13605

4. IMP:NAD+ oxidoreductase (rxn00834_c0), EC 1.1.1.205
   H2O + NAD + IMP ⇌ NADH + H+ + XMP  (cytosol)
   Genes: PDNKFB_00610

5. guanosine-3',5'-bis(diphosphate) 3'-diphosphohydrolase (rxn00242_c0), EC 3.1.7.2
   H2O + Guanosine 3',5'-bis(diphosphate) → PPi + GDP  (cytosol)
   Genes: PDNKFB_15155

6. Inosine 5'-triphosphate pyrophosphohydrolase (rxn00514_c0), EC 3.6.1.-, 3.6.1.19, 3.6.1.8
   H2O + ITP → PPi + 2 H+ + IMP  (cytosol)
   Genes: PDNKFB_07645

7. IMP:L-aspartate ligase (GDP-forming) (rxn00838_c0), EC 6.3.4.4
   GTP + L-Aspartate + IMP → Phosphate + GDP + 2 H+ + Adenylosuccinate  (cytosol)
   Genes: PDNKFB_01840 or PDNKFB_06800

8. N6-(1,2-dicarboxyethyl)AMP AMP-lyase (fumarate-forming) (rxn00800_c0), EC 4.3.2.2
   Adenylosuccinate ⇌ AMP + Fumarate  (cytosol)
   Genes: PDNKFB_04795 or PDNKFB_04795

9. 1-(5'-Phosphoribosyl)-5-amino-4-(N-succinocarboxamide)-imidazole AMP-lyase (rxn03136_c0), EC 4.3.2.2
   SAICAR ⇌ H+ + Fumarate + AICAR  (cytosol)
   Genes: PDNKFB_04795

10. 1-(5'-Phosphoribosyl)-5-amino-4-imidazolecarboxamide:pyrophosphate phosphoribosyltransferase (rxn03039_c0), EC 2.4.2.7
   PPi + H+ + AICAR ⇌ PRPP + 5-Amino-4-imidazolecarboxyamide  (cytosol)
   Genes: PDNKFB_01105 or PDNKFB_12975

11. IMP:diphosphate phospho-D-ribosyltransferase (rxn00836_c0), EC 2.4.2.8
   PRPP + HYXN → PPi + H+ + IMP  (cytosol)
   Genes: PDNKFB_09360

12. IMP 1,2-hydrolase (decyclizing) (rxn00832_c0), EC 2.1.2.3, 3.5.4.10
   H2O + IMP ⇌ FAICAR  (cytosol)
   Genes: PDNKFB_04615

13. 10-Formyltetrahydrofolate:5'-phosphoribosyl-5-amino-4-imidazolecarboxamide formyltransferase (rxn03137_c0), EC 2.1.2.3
   10-Formyltetrahydrofolate + AICAR ⇌ Tetrahydrofolate + FAICAR  (cytosol)
   Genes: PDNKFB_04610

14. 10-Formyltetrahydrofolate:5'-phosphoribosylglycinamide formyltransferase (rxn03004_c0), EC 2.1.2.2
   10-Formyltetrahydrofolate + GAR ⇌ H+ + Tetrahydrofolate + N-Formyl-GAR  (cytosol)
   Genes: PDNKFB_06615

15. 5'-Phosphoribosylformylglycinamide:L-glutamine amido-ligase (ADP-forming) (rxn03084_c0), EC 6.3.5.3
   H2O + ATP + L-Glutamine + N-Formyl-GAR → ADP + Phosphate + L-Glutamate + H+ + 5'-Phosphoribosylformylglycinamidine  (cytosol)
   Genes: PDNKFB_04840 and PDNKFB_04840

16. 2-(Formamido)-N1-(5-phosphoribosyl)acetamidine cyclo-ligase (ADP-forming) (rxn02937_c0), EC 6.3.3.1
   ATP + 5'-Phosphoribosylformylglycinamidine → ADP + Phosphate + H+ + AIR  (cytosol)
   Genes: PDNKFB_06620

17. AMP:diphosphate phospho-D-ribosyltransferase (rxn00139_c0), EC 2.4.2.7, 2.4.2.8
   PRPP + Adenine → PPi + AMP + H+  (cytosol)
   Genes: PDNKFB_01105 or PDNKFB_12975

18. 5-phosphoribosylamine:diphosphate phospho-alpha-D-ribosyltransferase (glutamate-amidating) (rxn00790_c0), EC 2.4.2.14
   H2O + L-Glutamine + PRPP → PPi + L-Glutamate + H+ + 5-Phosphoribosylamine  (cytosol)
   Genes: PDNKFB_04800

19. 5-Phospho-D-ribosylamine:glycine ligase (ADP-forming) (rxn02895_c0), EC 6.3.4.13
   ATP + Glycine + 5-Phosphoribosylamine → ADP + Phosphate + H+ + GAR  (cytosol)
   Genes: PDNKFB_06610

20. GMP:diphosphate 5-phospho-alpha-D-ribosyltransferase (rxn00915_c0), EC 2.4.2.22, 2.4.2.7, 2.4.2.8
   PRPP + Guanine → PPi + H+ + GMP  (cytosol)
   Genes: PDNKFB_09360

21. XMP:pyrophosphate phosphoribosyltransferase (rxn01544_c0), EC 2.4.2.22, 2.4.2.8
   PRPP + XAN → PPi + H+ + XMP  (cytosol)
   Genes: PDNKFB_03715

22. ATP:AMP phosphotransferase (rxn00097_c0), EC 2.7.4.3
   ATP + AMP + H+ ⇌ 2 ADP  (cytosol)
   Genes: PDNKFB_09770

23. 2'-Deoxyguanosine 5'-triphosphate:oxydized-thioredoxin 2'-oxidoreductase (rxn05234_c0), EC 1.17.4.2
   GTP + trdrd → H2O + dGTP + trdox  (cytosol)
   Genes: PDNKFB_01240

24. dGTP:pyruvate 2-O-phosphotransferase (rxn01354_c0), EC 2.7.1.40
   Pyruvate + dGTP ⇌ Phosphoenolpyruvate + H+ + dGDP  (cytosol)
   Genes: PDNKFB_14065

25. dATP:pyruvate 2-O-phosphotransferase (rxn00840_c0), EC 2.7.1.40
   Pyruvate + dATP ⇌ Phosphoenolpyruvate + H+ + dADP  (cytosol)
   Genes: PDNKFB_14065

26. ATP:dAMP phosphotransferase (rxn01127_c0), EC 2.7.4.11, 2.7.4.3
   ATP + H+ + dAMP ⇌ ADP + dADP  (cytosol)
   Genes: PDNKFB_09770

27. ATP:(d)GMP phosphotransferase (rxn01509_c0), EC 2.7.4.12, 2.7.4.8
   ATP + H+ + dGMP ⇌ ADP + dGDP  (cytosol)
   Genes: PDNKFB_04145 or PDNKFB_05215 or PDNKFB_13605

28. dGTP triphosphohydrolase (rxn01352_c0), EC 3.1.5.1
   H2O + dGTP ⇌ Deoxyguanosine + Triphosphate  (cytosol)
   Genes: PDNKFB_01420

29. Deoxyguanosine:orthophosphate ribosyltransferase (rxn01446_c0), EC 2.4.2.1, 2.4.2.4
   Phosphate + Deoxyguanosine ⇌ Guanine + deoxyribose-1-phosphate  (cytosol)
   Genes: PDNKFB_10430

30. guanosine:phosphate alpha-D-ribosyltransferase (rxn01548_c0), EC 2.4.2.1, 2.4.2.15
   Phosphate + Guanosine ⇌ Guanine + Ribose 1-phosphate  (cytosol)
   Genes: PDNKFB_10430

31. inosine:phosphate alpha-D-ribosyltransferase (rxn01358_c0), EC 2.4.2.1, 2.4.2.15
   Phosphate + Inosine ⇌ HYXN + Ribose 1-phosphate  (cytosol)
   Genes: PDNKFB_10430

32. hypoxanthine:NAD+ oxidoreductase (rxn01297_c0), EC 1.17.1.4
   H2O + NAD + HYXN ⇌ NADH + H+ + XAN  (cytosol)
   Genes: PDNKFB_14165 and PDNKFB_14160 and PDNKFB_14155

33. xanthine:NAD+ oxidoreductase (rxn01522_c0), EC 1.1.1.204, 1.17.1.4
   H2O + NAD + XAN → NADH + H+ + Urate  (cytosol)
   Genes: PDNKFB_14165 and PDNKFB_14160 and PDNKFB_14155

34. Xanthosine:orthophosphate ribosyltransferase (rxn01649_c0), EC 2.4.2.-, 2.4.2.1
   Phosphate + Xanthosine ⇌ XAN + Ribose 1-phosphate  (cytosol)
   Genes: PDNKFB_10430

35. Adenosine:phosphate alpha-D-ribosyltransferase (rxn01138_c0), EC 2.4.2.1
   Phosphate + Adenosine ⇌ Adenine + Ribose 1-phosphate  (cytosol)
   Genes: PDNKFB_10430

36. Deoxyadenosine:orthophosphate ribosyltransferase (rxn01859_c0), EC 2.4.2.1
   Phosphate + Deoxyadenosine ⇌ Adenine + deoxyribose-1-phosphate  (cytosol)
   Genes: PDNKFB_10430

37. Deoxyinosine:orthophosphate ribosyltransferase (rxn01985_c0), EC 2.4.2.1, 2.4.2.4
   Phosphate + Deoxyinosine ⇌ HYXN + deoxyribose-1-phosphate  (cytosol)
   Genes: PDNKFB_10430

38. P1,P4-bis(5'-adenosyl)-tetraphosphate adenylohydrolase (rxn00133_c0), EC 3.6.1.17, 3.6.1.61
   H2O + AppppA ⇌ ATP + AMP + H+  (cytosol)
   Genes: PDNKFB_04195

39. 5-carboxyamino-1-(5-phospho-D-ribosyl)imidazole carboxymutase (rxn05115_c0), EC 5.4.99.18
   5-phosphoribosyl-5-carboxyaminoimidazole ⇌ 5'-Phosphoribosyl-4-carboxy-5-aminoimidazole  (cytosol)
   Genes: PDNKFB_00955

40. 1-(5-Phosphoribosyl)-5-amino-4-carboxyimidazole:L-aspartate ligase (ADP-forming) (rxn03147_c0), EC 6.3.2.6
   ATP + L-Aspartate + 5'-Phosphoribosyl-4-carboxy-5-aminoimidazole → ADP + Phosphate + H+ + SAICAR  (cytosol)
   Genes: PDNKFB_04805

41. ADPribose ribophosphohydrolase (rxn00775_c0), EC 3.6.1.-, 3.6.1.13, 3.6.1.21
   H2O + ADPribose → AMP + 2 H+ + ribose-5-phosphate  (cytosol)
   Genes: PDNKFB_02045 or PDNKFB_15525

42. ATP:sulfate adenylyltransferase (rxn00379_c0), EC 2.7.7.4
   ATP + Sulfate ⇌ PPi + APS  (cytosol)
   Genes: PDNKFB_00930 and PDNKFB_00935

43. ATP:adenylylsulfate 3'-phosphotransferase (rxn00361_c0), EC 2.7.1.25
   ATP + APS → ADP + 3-phosphoadenylylsulfate + H+  (cytosol)
   Genes: PDNKFB_00935

44. GTP:pyruvate 2-O-phosphotransferase (rxn00304_c0), EC 2.7.1.40
   Pyruvate + GTP → GDP + Phosphoenolpyruvate + H+  (cytosol)
   Genes: PDNKFB_14065

45. ATP:GTP 3'-diphosphotransferase (rxn00303_c0), EC 2.7.6.5
   ATP + GTP → AMP + 2 H+ + Guanosine 5'-triphosphate,3'-diphosphate  (cytosol)
   Genes: PDNKFB_15155 or PDNKFB_00520 or PDNKFB_06930

46. GTP phosphohydrolase (vesicle-releasing) (rxn00241_c0), EC 3.6.1.15, 3.6.1.5, 3.6.5.1
   H2O + GTP → Phosphate + GDP + H+  (cytosol)
   Genes: PDNKFB_01530

47. 2'-Deoxyguanosine 5'-diphosphate:oxidized-thioredoxin 2'-oxidoreductase (rxn05233_c0), EC 1.17.4.1
   GDP + trdrd → H2O + dGDP + trdox  (cytosol)
   Genes: PDNKFB_06220 or PDNKFB_07720 or PDNKFB_14890

48. ATP:carbamate phosphotransferase (rxn00114_c0), EC 2.7.2.2
   ATP + CO2 + NH3 ⇌ ADP + 2 H+ + Carbamoylphosphate  (cytosol)
   Genes: PDNKFB_00335

49. 2'-Deoxyinosine-5'-triphosphate pyrophosphohydrolase (rxn02518_c0), EC 3.6.1.-, 3.6.1.19
   H2O + dITP → PPi + 2 H+ + dIMP  (cytosol)
   Genes: PDNKFB_07645

50. Deoxyadenosine aminohydrolase (rxn01858_c0), EC 3.5.4.4
   H2O + H+ + Deoxyadenosine → NH3 + Deoxyinosine  (cytosol)
   Genes: PDNKFB_09985 or PDNKFB_10440

51. Adenosine aminohydrolase (rxn01137_c0), EC 3.5.4.4
   H2O + H+ + Adenosine → NH3 + Inosine  (cytosol)
   Genes: PDNKFB_09985 or PDNKFB_10440

52. 2'-Deoxyadenosine 5'-triphosphate:oxydized-thioredoxin 2'-oxidoreductase (rxn05232_c0), EC 1.17.4.2
   ATP + trdrd → H2O + dATP + trdox  (cytosol)
   Genes: PDNKFB_01240

53. rxn04457 (rxn04457_c0)
   5-Hydroxy-2-oxo-4-ureido-2,5-dihydro-1H-imidazole-5-carboxylate → CO2 + (R)-Allantoin  (cytosol)

54. ATP hydrolysis (rxn00062_c0), EC 3.6.1.15, 3.6.1.3, 3.6.1.5
   ATP + H2O → ADP + Phosphate + H+  (cytosol)

55. ATP:GDP phosphotransferase (rxn00237_c0), EC 2.7.4.6
   ATP + GDP → ADP + GTP  (cytosol)

Genes: PDNKFB_09360, PDNKFB_10430, PDNKFB_04795, PDNKFB_01105, PDNKFB_12975, PDNKFB_14165, PDNKFB_14160, PDNKFB_14155, PDNKFB_07645, PDNKFB_00935, PDNKFB_15155, PDNKFB_09770, PDNKFB_14065, PDNKFB_08995, PDNKFB_01240, PDNKFB_04800, PDNKFB_01840, PDNKFB_06800, PDNKFB_01420, PDNKFB_04145, PDNKFB_05215, PDNKFB_13605, PDNKFB_04195, PDNKFB_04805, PDNKFB_03715, PDNKFB_04615, PDNKFB_00955, PDNKFB_02045, PDNKFB_15525, PDNKFB_06610, PDNKFB_00930, PDNKFB_00520, PDNKFB_06930, PDNKFB_06620, PDNKFB_04610, PDNKFB_00610, PDNKFB_01530, PDNKFB_04840, PDNKFB_06220, PDNKFB_07720, PDNKFB_14890, PDNKFB_00335, PDNKFB_06615, PDNKFB_09985, PDNKFB_10440